Pathway: Cyanoamino acid metabolism - Halomonas sp. 1513
KEGG pathway halo00460
Organism: Halomonas sp. 1513 (Prokaryotes > Bacteria > other Gammaproteobacteria > Halomonas)
The steps and any description are KEGG's general ones. This genome's genes are matched to them by orthology.
Class: Metabolism > Metabolism of other amino acids

## Reactions
L-Asparagine => L-Aspartate. L-Asparagine + H2O <=> L-Aspartate + Ammonia (R00485, EC 3.5.1.1). Catalysed by L-asparaginase: BWR19_08550, BWR19_09980.
3-Cyano-L-alanine => gamma-Glutamyl-beta-cyanoalanine. 3-Cyano-L-alanine + L-Glutamate <=> gamma-Glutamyl-beta-cyanoalanine + H2O (R03970, EC 2.3.2.2). Catalysed by gamma-glutamyltranspeptidase / glutathione hydrolase: BWR19_02600, BWR19_10380.
3-Aminopropiononitrile => gamma-Glutamyl-beta-aminopropiononitrile. 3-Aminopropiononitrile + L-Glutamate <=> gamma-Glutamyl-beta-aminopropiononitrile + H2O (R03971, EC 2.3.2.2). Catalysed by gamma-glutamyltranspeptidase / glutathione hydrolase: BWR19_02600, BWR19_10380.
Glycine <=> L-Serine. 5,10-Methylenetetrahydrofolate + Glycine + H2O <=> Tetrahydrofolate + L-Serine (R00945, EC 2.1.2.1). Catalysed by glycine hydroxymethyltransferase: glyA (BWR19_04020), glyA (BWR19_05405).
